L_lactis_NZ9000 (DriesClose/Validation-PaRMMoSaHN): plasmalogen biosynthesis I (aerobic)
Organism: an organism or community that the file does not name
24 reactions and 3 genes.

- ATP + Choline => H+ + ADP + Phosphocholine in the cytosol. ATP:choline phosphotransferase (EC 2.7.1.32), encoded by KDHFCO_09380.
- CTP + Phosphocholine <=> PPi + CDPcholine in the cytosol. CTP:choline-phosphate cytidylyltransferase (EC 2.7.7.15), no gene assigned.
- CDPcholine + 1,2-Diacyl-sn-glycerol => H+ + CMP + Lecithin in the cytosol. CDP-choline:1,2-diacyl-sn-glycerol cholinephosphotransferase (EC 2.7.8.2, 2.7.8.16), encoded by KDHFCO_10255.
- CDPcholine + 1-Alkyl-2-acetyl-sn-glycerol <=> H+ + CMP + 2-Acetyl-1-alkyl-sn-glycero-3-phosphocholine in the cytosol. CDP-choline:1-alkyl-2-acetylglycerol cholinephosphotransferase (EC 2.7.8.2, 2.7.8.16), encoded by KDHFCO_10255.
- CDPcholine + 1-Alkyl-2-acylglycerol <=> H+ + CMP + 1-Radyl-2-acyl-sn-glycero-3-phosphocholine in the cytosol. rxn07266 (EC 2.7.8.2, 2.7.8.16), encoded by KDHFCO_10255.
- CTP + 2-Trimethylaminoethylphosphonate <=> PPi + CMP-2-trimethylaminoethylphosphonate in the cytosol. CTP:choline-phosphate cytidylyltransferase (EC 2.7.7.15), no gene assigned.
- CMP-2-trimethylaminoethylphosphonate + 1,2-Diacyl-sn-glycerol <=> H+ + CMP + Diacylglyceryl-2-trimethylaminoethylphosphonate in the cytosol. CMP-N-trimethyl-2-aminoethylphosphonate:1,2-diacylglycerol cholinephosphotransferase (EC 2.7.8.2, 2.7.8.16), encoded by KDHFCO_10255.
- Acyl-CoA + 2-Acyl-sn-glycerol 3-phosphate => H+ + CoA + 1,2-diacyl-sn-glycerol 3-phosphate in the cytosol. Acyl-CoA:2-acyl-sn-glycerol-3-phosphate O-acyltransferase (EC 2.3.1.51), encoded by KDHFCO_00630.
- H+ + Dodecanoyl-ACP + 1-dodecanoyl-sn-glycerol 3-phosphate => ACP + 1,2-didodecanoyl-sn-glycerol 3-phosphate in the cytosol. 1-tetradecanoyl-sn-glycerol 3-phosphate O-acyltransferase (n-C12:0) (EC 2.3.1.51), encoded by KDHFCO_00630.
- H+ + Myristoyl-ACP + 1-tetradecanoyl-sn-glycerol 3-phosphate <=> ACP + 1,2-ditetradecanoyl-sn-glycerol 3-phosphate in the cytosol. 1-tetradecanoyl-sn-glycerol 3-phosphate O-acyltransferase (n-C14:0) (EC 2.3.1.51), encoded by KDHFCO_00630.
- Tetradecenoyl-ACP + 1-tetradec-7-enoyl-sn-glycerol 3-phosphate => ACP + 1,2-ditetradec-7-enoyl-sn-glycerol 3-phosphate in the cytosol. 1-tetradec-7-enoyl-sn-glycerol 3-phosphate O-acyltransferase (n-C14:1) (EC 2.3.1.51), encoded by KDHFCO_00630.
- Palmitoyl-ACP + 1-hexadecanoyl-sn-glycerol 3-phosphate => ACP + 1,2-dihexadecanoyl-sn-glycerol 3-phosphate in the cytosol. 1-hexadecanoyl-sn-glycerol 3-phosphate O-acyltransferase (n-C16:0) (EC 2.3.1.51), encoded by KDHFCO_00630.
- Hexadecenoyl-ACP + 1-hexadec-9-enoyl-sn-glycerol 3-phosphate => ACP + 1,2-dihexadec-9-enoyl-sn-glycerol 3-phosphate in the cytosol. 1-hexadec-7-enoyl-sn-glycerol 3-phosphate O-acyltransferase (n-C16:1) (EC 2.3.1.51), encoded by KDHFCO_00630.
- H+ + Octadecanoyl-ACP + 1-octadecanoyl-sn-glycerol 3-phosphate => ACP + 1,2-dioctadecanoyl-sn-glycerol 3-phosphate in the cytosol. 1-octadecanoyl-sn-glycerol 3-phosphate O-acyltransferase (n-C18:0) (EC 2.3.1.51), encoded by KDHFCO_00630.
- Octadecenoyl-ACP + 1-octadec-11-enoyl-sn-glycerol 3-phosphate => ACP + 1,2-dioctadec-11-enoyl-sn-glycerol 3-phosphate in the cytosol. 1-octadec-7-enoyl-sn-glycerol 3-phosphate O-acyltransferase (n-C18:1) (EC 2.3.1.51), encoded by KDHFCO_00630.
- Palmitoyl-CoA + 1-hexadecanoyl-sn-glycerol 3-phosphate => CoA + 1,2-dihexadecanoyl-sn-glycerol 3-phosphate in the cytosol. palmitoyl-1-acylglycerol-3-phosphate O-acyltransferase (EC 2.3.1.51), encoded by KDHFCO_00630.
- H+ + Myristoyl-CoA + 1-tetradecanoyl-sn-glycerol 3-phosphate => CoA + 1,2-ditetradecanoyl-sn-glycerol 3-phosphate in the cytosol. myristoyl-1-acylglycerol-3-phosphate O-acyltransferase (EC 2.3.1.51), encoded by KDHFCO_00630.
- H+ + strcoa + 1-octadecanoyl-sn-glycerol 3-phosphate => CoA + 1,2-dioctadecanoyl-sn-glycerol 3-phosphate in the cytosol. stearoyl-1-acylglycerol-3-phosphate O-acyltransferase (EC 2.3.1.51), encoded by KDHFCO_00630.
- fa11coa + 1-isoheptadecanoyl-sn-glycerol 3-phosphate => H+ + CoA + 1,2-diisoheptadecanoyl-sn-glycerol 3-phosphate in the cytosol. isoheptadecanoyl-1-acylglycerol-3-phosphate O-acyltransferase (EC 2.3.1.51), encoded by KDHFCO_00630.
- fa12coa + 1-anteisoheptadecanoyl-sn-glycerol 3-phosphate => H+ + CoA + 1,2-dianteisoheptadecanoyl-sn-glycerol 3-phosphate in the cytosol. anteisoheptadecanoyl-1-acylglycerol-3-phosphate O-acyltransferase (EC 2.3.1.51), encoded by KDHFCO_00630.
- fa1coa + 1-isotetradecanoyl-sn-glycerol 3-phosphate => H+ + CoA + 1,2-diisotetradecanoyl-sn-glycerol 3-phosphate in the cytosol. isotetradecanoyl-1-acylglycerol-3-phosphate O-acyltransferase (EC 2.3.1.51), encoded by KDHFCO_00630.
- fa3coa + 1-isopentadecanoyl-sn-glycerol 3-phosphate => H+ + CoA + 1,2-diisopentadecanoyl-sn-glycerol 3-phosphate in the cytosol. isopentadecanoyl-1-acylglycerol-3-phosphate O-acyltransferase (EC 2.3.1.51), encoded by KDHFCO_00630.
- fa4coa + 1-anteisopentadecanoyl-sn-glycerol 3-phosphate => H+ + CoA + 1,2-dianteisopentadecanoyl-sn-glycerol 3-phosphate in the cytosol. anteisopentadecanoyl-1-acylglycerol-3-phosphate O-acyltransferase (EC 2.3.1.51), encoded by KDHFCO_00630.
- fa6coa + 1-isohexadecanoyl-sn-glycerol 3-phosphate => H+ + CoA + 1,2-diisohexadecanoyl-sn-glycerol 3-phosphate in the cytosol. isohexadecanoyl-1-acylglycerol-3-phosphate O-acyltransferase (EC 2.3.1.51), encoded by KDHFCO_00630.

Genes: KDHFCO_09380, KDHFCO_10255, KDHFCO_00630